One subsystem of KBase model GCF_000831485.1, a genome-scale metabolic model of Streptococcus iniae: 6 reactions and 6 genes.
The model file names no subsystems; reactions are grouped by the subsystem or pathway that their identifiers have in BiGG, VMH, KEGG or MetaCyc, so a group may be only a fragment of its pathway.

reaction | equation | compartment | EC | gene rule | PMID
dTTP:alpha-D-glucose-1-phosphate thymidylyltransferase | Glucose-1-phosphate + TTP ⇌ PPi + dTDPglucose | cytosol | 2.7.7.24 | rfbA | -
dTDPglucose 4,6-hydro-lyase | dTDPglucose → H2O + dTDP-4-oxo-6-deoxy-D-glucose | cytosol | 4.2.1.46 | rfbB | -
dTDP-4-dehydro-6-deoxy-D-glucose 3,5-epimerase | dTDP-4-oxo-6-deoxy-D-glucose ⇌ dTDP-4-oxo-L-rhamnose | cytosol | 5.1.3.13 | SI82_RS03915 | -
dTDP-6-deoxy-L-mannose:NADP+ 4-oxidoreductase | NADP + dTDP-rhamnose ⇌ NADPH + H+ + dTDP-4-oxo-L-rhamnose | cytosol | 1.1.1.133 | rfbD | -
1D-myo-Inositol 3-phosphate phosphohydrolase | H2O + Inositol 3-phosphate → Phosphate + L-Inositol | cytosol | 3.1.3.25 | SI82_RS04625 | -
ATP:D-glucose 6-phosphotransferase | ATP + D-Glucose ⇌ ADP + H+ + D-glucose-6-phosphate | cytosol | 2.7.1.1, 2.7.1.2 | SI82_RS02920 | -

Subsystem: Streptomycin biosynthesis